Pyrimidine catabolism in an organism or community that the file does not name
Subsystem of SRR9205558.asm1 (Gibbons-Lab/2021_microbiome_course_data), a genome-scale metabolic model of an organism or community that the file does not name. It holds 3 reactions and 3 genes.
The model file names no subsystems; reactions are grouped by the subsystem or pathway that their identifiers have in BiGG, VMH, KEGG or MetaCyc, so a group may be only a fragment of its pathway.

reaction | equation | compartment | EC | gene rule | PMID
DHPM2: Dihydropyrimidinase (dihydrothymine) | 5,6-Dihydrothymine + H2O → 3-Ureidoisobutyrate + H+ | cytosol | 3.5.2.2 | k141_36_62 | -
DURAD: Dihydrouracil dehydrogenase (NADP) | 5,6-dihydrouracil + Nicotinamide adenine dinucleotide phosphate ⇌ H+ + Nicotinamide adenine dinucleotide phosphate - reduced + Uracil | cytosol | 1.3.1.2 | k141_68_7 or (k141_39_78 and k141_68_7) | -
DURAD2: Dihydrothymin dehydrogenase (NADP) | 5,6-Dihydrothymine + Nicotinamide adenine dinucleotide phosphate ⇌ H+ + Nicotinamide adenine dinucleotide phosphate - reduced + Thymine | cytosol | 1.3.1.2 | k141_68_7 or (k141_39_78 and k141_68_7) | -